agita_genomic (mishakula-group/Dechloromonas_agitata_GSM): Cysteine Metabolism
Organism: an organism or community that the file does not name
9 reactions and 9 genes.
The model file names no subsystems; reactions are grouped by the subsystem or pathway that their identifiers have in BiGG, VMH, KEGG or MetaCyc, so a group may be only a fragment of its pathway.

reaction | equation | compartment | EC | gene rule | PMID
L-cysteate:2-oxoglutarate aminotransferase | L-Cysteate-c0 + 2-Oxoglutarate-c0 <-> 3-Sulfopyruvate-c0 + L-Glutamate-c0 | cytosol | 2.6.1.1, 2.6.1.57, 2.6.1.27 | NZ_KI912532_1_2686672_2685488 | -
L-Cysteine:2-oxoglutarate aminotransferase | 2-Oxoglutarate-c0 + L-Cysteine-c0 <-> L-Glutamate-c0 + Mercaptopyruvate-c0 | cytosol | 2.6.1.1, 2.6.1.57, 2.6.1.27 | NZ_KI912532_1_2686672_2685488 | -
O3-acetyl-L-serine:thiosulfate 2-amino-2-carboxyethyltransferase (reducing, L-cysteine-forming) | O-Acetyl-L-serine-c0 + trdrd-c0 + H2S2O3-c0 -> Acetate-c0 + L-Cysteine-c0 + H+-c0 + Sulfite-c0 + trdox-c0 | cytosol | 2.5.1.47 | NZ_KI912532_1_3148521_3149789 or NZ_KI912532_1_3300241_3299729 or NZ_KI912532_1_90065_88902 or NZ_KI912532_1_979589_978666 | -
L-Cysteine hydrogen-sulfide-lyase (deaminating; pyruvate-forming) | L-Cysteine-c0 + H2O-c0 -> H2S-c0 + H+-c0 + NH3-c0 + Pyruvate-c0 | cytosol | 4.4.1.13, 4.4.1.6, 4.4.1.8 | NZ_KI912532_1_3148521_3149789 or NZ_KI912532_1_89963_88911 | -
O3-acetyl-L-serine:hydrogen-sulfide 2-amino-2-carboxyethyltransferase | O-Acetyl-L-serine-c0 + H2S-c0 -> Acetate-c0 + L-Cysteine-c0 | cytosol | 2.5.1.47 | NZ_KI912532_1_3300241_3299729 or NZ_KI912532_1_979589_978666 | -
hydrogen-sulfide:NADP+ oxidoreductase | 3 H+-c0 + 3 NADPH-c0 + Sulfite-c0 -> 3 H2O-c0 + H2S-c0 + 3 NADP-c0 | cytosol | 1.8.2.2 | NZ_KI912532_1_946801_945485 | -
L-cysteinylglycine dipeptidase | Cys-Gly-c0 + H2O-c0 -> L-Cysteine-c0 + Glycine-c0 | cytosol | 3.4.11.1, 3.4.1.1 | NZ_KI912532_1_2873919_2872486 or NZ_KI912532_1_3450487_3451974 | -
L-Cystine L-Cysteine-lyase (deaminating) | L-Cystine-c0 + H2O-c0 <-> NH3-c0 + Pyruvate-c0 + Thiocysteine-c0 | cytosol | 4.4.1.13, 4.4.1.6, 4.4.1.8 | NZ_KI912532_1_3148521_3149789 or NZ_KI912532_1_89963_88911 | -
Adenosine 3',5'-bisphosphate 3'-phosphohydrolase | H2O-c0 + Adenosine 3-5-bisphosphate-c0 -> AMP-c0 + Phosphate-c0 | cytosol | 3.1.3.7 | - | -

Genes: NZ_KI912532_1_3148521_3149789, NZ_KI912532_1_89963_88911, NZ_KI912532_1_946801_945485, NZ_KI912532_1_2686672_2685488, NZ_KI912532_1_3300241_3299729, NZ_KI912532_1_979589_978666, NZ_KI912532_1_2873919_2872486, NZ_KI912532_1_3450487_3451974, NZ_KI912532_1_90065_88902